Purine metabolism in an organism or community that the file does not name
Subsystem of PST_pao1_temp_biomass_v3 (gregmedlock/psy_recon), a genome-scale metabolic model of an organism or community that the file does not name. It holds 36 reactions and 30 genes.
The model file names no subsystems; reactions are grouped by the subsystem or pathway that their identifiers have in BiGG, VMH, KEGG or MetaCyc, so a group may be only a fragment of its pathway.

1. ATP phosphohydrolase (protein-secreting), EC 3.6.1.15, 3.6.1.3, 3.6.1.5
   H2O + ATP -> ADP + Phosphate + H+  (cytosol)
   Genes: PSPTO_1349 or PSPTO_1455

2. ATP diphosphate-lyase (cyclizing; 3',5'-cyclic-AMP-forming), EC 4.6.1.1
   ATP -> PPi + H+ + cAMP  (cytosol)
   Genes: PSPTO_0230

3. Adenosine 3',5'-phosphate 5'-nucleotidohydrolase, EC 3.1.4.17, 3.1.4.53
   H2O + cAMP <-> AMP + H+  (cytosol)
   Genes: PSPTO_4965 or PSPTO_0490

4. P1,P4-bis(5'-adenosyl)-tetraphosphate nucleotidebisphosphohydrolase, EC 3.6.1.41
   H2O + AppppA -> 2 ADP  (cytosol)
   Genes: PSPTO_0549

5. ATP:AMP phosphotransferase, EC 2.7.4.3
   ATP + AMP + H+ <-> 2 ADP  (cytosol)
   Genes: PSPTO_1509

6. AMP aminohydrolase, EC 3.5.4.17, 3.5.4.6
   H2O + AMP + H+ <-> NH3 + IMP  (cytosol)
   Genes: PSTPO_0757

7. Inosine 5'-monophosphate phosphohydrolase, EC 3.1.3.5, 3.1.3.99
   H2O + IMP -> Phosphate + Inosine  (cytosol)
   Genes: PSPTO_1562

8. IMP 1,2-hydrolase (decyclizing), EC 2.1.2.3, 3.5.4.10
   H2O + IMP <-> FAICAR  (cytosol)
   Genes: PSPTO_4866

9. 10-Formyltetrahydrofolate:5'-phosphoribosyl-5-amino-4-imidazolecarboxamide formyltransferase, EC 2.1.2.3
   10-Formyltetrahydrofolate + AICAR <-> Tetrahydrofolate + FAICAR  (cytosol)
   Genes: PSPTO_4866

10. IMP:NAD+ oxidoreductase, EC 1.1.1.205
   H2O + NAD + IMP <-> NADH + H+ + XMP  (cytosol)
   Genes: PSPTO_1449

11. Xanthosine 5'-phosphate phosphohydrolase, EC 3.1.3.5
   H2O + XMP -> Phosphate + Xanthosine  (cytosol)
   Genes: PSPTO_1562

12. IMP:L-aspartate ligase (GDP-forming), EC 6.3.4.4
   GTP + L-Aspartate + IMP -> Phosphate + GDP + 2 H+ + Adenylosuccinate  (cytosol)
   Genes: PSPTO_4937

13. N6-(1,2-dicarboxyethyl)AMP AMP-lyase (fumarate-forming), EC 4.3.2.2
   Adenylosuccinate <-> AMP + Fumarate  (cytosol)
   Genes: PSPTO_3360

14. AMP phosphoribohydrolase, EC 3.2.2.4
   H2O + AMP <-> ribose-5-phosphate + Adenine  (cytosol)
   Genes: PSPTO_4795

15. AMP:diphosphate phospho-D-ribosyltransferase, EC 2.4.2.7, 2.4.2.8
   PRPP + Adenine -> PPi + AMP + H+  (cytosol)
   Genes: PSPTO_1990

16. Adenosine ribohydrolase, EC 3.2.2.1, 3.2.2.7, 3.2.2.8
   H2O + Adenosine <-> D-Ribose + Adenine  (cytosol)
   Genes: PSPTO_2373

17. Adenosine 5'-monophosphate phosphohydrolase, EC 3.1.3.5
   H2O + AMP -> Phosphate + Adenosine  (cytosol)
   Genes: PSPTO_1562

18. ATP:GDP phosphotransferase, EC 2.7.4.6
   ATP + GDP <-> ADP + GTP  (cytosol)
   Genes: PSPTO_1430

19. guanosine-3',5'-bis(diphosphate) 3'-diphosphohydrolase, EC 3.1.7.2
   H2O + Guanosine 3',5'-bis(diphosphate) -> PPi + GDP  (cytosol)
   Genes: PSPTO_0073

20. ATP:GTP 3'-diphosphotransferase, EC 2.7.6.5
   ATP + GTP <-> AMP + 2 H+ + Guanosine 5'-triphosphate,3'-diphosphate  (cytosol)
   Genes: PSPTO_1694

21. ATP:adenylylsulfate 3'-phosphotransferase, EC 2.7.1.25
   ATP + APS <-> ADP + 3-phosphoadenylylsulfate + H+  (cytosol)
   Genes: PSPTO_5557

22. 5-phosphoribosylamine:diphosphate phospho-alpha-D-ribosyltransferase (glutamate-amidating), EC 2.4.2.14
   H2O + L-Glutamine + PRPP -> PPi + L-Glutamate + H+ + 5-Phosphoribosylamine  (cytosol)
   Genes: PSPTO_3811

23. IMP:diphosphate phospho-D-ribosyltransferase, EC 2.4.2.8
   PRPP + HYXN -> PPi + H+ + IMP  (cytosol)
   Genes: PSPTO_1131

24. Guanosine 5'-monophosphate phosphohydrolase, EC 3.1.3.5
   H2O + GMP -> Phosphate + Guanosine  (cytosol)
   Genes: PSPTO_1562

25. ATP:dAMP phosphotransferase, EC 2.7.4.11, 2.7.4.3
   ATP + H+ + dAMP <-> ADP + dADP  (cytosol)
   Genes: PSPTO_1509

26. ATP:dADP phosphotransferase, EC 2.7.4.6
   ATP + dADP <-> ADP + dATP  (cytosol)
   Genes: PSPTO_1430

27. hypoxanthine:NAD+ oxidoreductase, EC 1.17.1.4
   H2O + NAD + HYXN <-> NADH + H+ + XAN  (cytosol)
   Genes: PSPTO_3661 and PSPTO_3360 and PSPTO_3662

28. 2'-Deoxyguanosine 5'-monophosphate phosphohydrolase, EC 3.1.3.5
   H2O + dGMP -> Phosphate + Deoxyguanosine  (cytosol)
   Genes: PSPTO_1562 or PSPTO_0092

29. 2'-Deoxyadenosine 5'-monophosphate phosphohydrolase, EC 3.1.3.5
   H2O + dAMP -> Phosphate + Deoxyadenosine  (cytosol)
   Genes: PSPTO_1562

30. Allantoate amidinohydrolase, EC 3.5.3.4
   H2O + Allantoate <-> Urea + Ureidoglycolate  (cytosol)
   Genes: PSPTO_3668

31. Urea amidohydrolase, EC 3.5.1.5
   H2O + 2 H+ + Urea -> CO2 + 2 NH3  (cytosol)

32. 5'-Phosphoribosylformylglycinamide:L-glutamine amido-ligase (ADP-forming), EC 6.3.5.3
   H2O + ATP + L-Glutamine + N-Formyl-GAR -> ADP + Phosphate + L-Glutamate + H+ + 5'-Phosphoribosylformylglycinamidine  (cytosol)
   Genes: PSPTO_1459

33. 1-(5-Phosphoribosyl)-5-amino-4-carboxyimidazole:L-aspartate ligase (ADP-forming), EC 6.3.2.6
   ATP + L-Aspartate + 5'-Phosphoribosyl-4-carboxy-5-aminoimidazole -> ADP + Phosphate + H+ + SAICAR  (cytosol)
   Genes: PSPTO_3950

34. 2'-Deoxyadenosine 5'-diphosphate:oxidized-thioredoxin 2'-oxidoreductase, EC 1.17.4.1
   ADP + trdrd -> H2O + dADP + trdox  (cytosol)
   Genes: PSPTO_1671 and PSPTO_1661

35. 2'-Deoxyguanosine 5'-diphosphate:oxidized-thioredoxin 2'-oxidoreductase, EC 1.17.4.1
   GDP + trdrd -> H2O + dGDP + trdox  (cytosol)
   Genes: PSPTO_1671 and PSPTO_1661

36. ATP:dGDP phosphotransferase, EC 2.7.4.6
   ATP + dGDP <-> ADP + dGTP  (cytosol)
   Genes: PSPTO_1430